A KEGG organism pathway
Organism: Treponema pallidum subsp. pallidum Sea 81-4 (Prokaryotes > Bacteria > Spirochaetota > Treponema)
Projected from a reference pathway through KEGG orthologs, so not all of it need apply to this organism.
Only part of this genome's gene assignments is listed here.

## Reactions
alpha-D-Galactose => alpha-D-Galactose 1-phosphate. ATP + alpha-D-Galactose <=> ADP + alpha-D-Galactose 1-phosphate (R01092, EC 2.7.1.6). Catalysed by galactokinase: TPSea814_000418.
D-Tagatose 6-phosphate <=> D-Tagatose 1,6-bisphosphate. D-Tagatose 6-phosphate + ATP <=> D-Tagatose 1,6-bisphosphate + ADP (R03236, EC 2.7.1.11). Catalysed by 6-phosphofructokinase 1: TPSea814_000108.
D-Tagatose 6-phosphate <=> D-Tagatose 1,6-bisphosphate. CTP + D-Tagatose 6-phosphate <=> CDP + D-Tagatose 1,6-bisphosphate (R03237, EC 2.7.1.11). Catalysed by 6-phosphofructokinase 1: TPSea814_000108.
D-Tagatose 6-phosphate <=> D-Tagatose 1,6-bisphosphate. UTP + D-Tagatose 6-phosphate <=> UDP + D-Tagatose 1,6-bisphosphate (R03238, EC 2.7.1.11). Catalysed by 6-phosphofructokinase 1: TPSea814_000108.
D-Tagatose 6-phosphate <=> D-Tagatose 1,6-bisphosphate. ITP + D-Tagatose 6-phosphate <=> IDP + D-Tagatose 1,6-bisphosphate (R03239, EC 2.7.1.11). Catalysed by 6-phosphofructokinase 1: TPSea814_000108.
alpha-D-Glucose <=> alpha-D-Glucose 6-phosphate. ATP + alpha-D-Glucose <=> ADP + alpha-D-Glucose 6-phosphate (R01786, EC 2.7.1.1). Catalysed by hexokinase: TPSea814_000505.
D-Glucose 1-phosphate <=> alpha-D-Glucose 6-phosphate (R00959, EC 5.4.2.2). Catalysed by phosphoglucomutase: TPSea814_000642.

This pathway is Galactose metabolism - Treponema pallidum subsp. pallidum Sea 81-4.
KEGG pathway tpas00052
Class: Metabolism > Carbohydrate metabolism
